# Folate transport and metabolism - Mycoplasmopsis bovis HB0801
KEGG pathway mbi04981
Organism: Mycoplasmopsis bovis HB0801 (Prokaryotes > Bacteria > Mycoplasmatota > Mycoplasmopsis)
Projected from a reference pathway through KEGG orthologs, so not all of it need apply to this organism.
Class: Organismal Systems > Digestive system

## Genes
Mbov_0657: 5-formyltetrahydrofolate cyclo-ligase [K01934; EC 6.3.3.2]
glyA (Mbov_0077): serine hydroxymethyltransferase [K00600; EC 2.1.2.1]
